One subsystem of 1496.6007.PATRIC.KEGGprot.bhi (csbl/cdifficile_diet_interactions), a genome-scale metabolic model of an organism or community that the file does not name: 14 reactions and 41 genes.
The model file names no subsystems; reactions are grouped by the subsystem or pathway that their identifiers have in BiGG, VMH, KEGG or MetaCyc, so a group may be only a fragment of its pathway.
Identifiers like cdf:CD630_00430 are KEGG genes, often of other species, which seem to stand in for this genome's matching genes.

reaction | equation | compartment | EC | gene rule | PMID
Protein-N(pai)-phosphohistidine:sugar N(pai)-phosphotransferase | Dulcose + Protein N-pros-phosphohistidine <=> Galactitol 1-phosphate + Protein histidine | cytosol | 2.7.1.69 | cdf:CD630_00430 or cdc:CD196_2168 or cdf:CD630_23260 or cdf:CD630_23270 or toc:Toce_1446 or pdc:CDIF630_00104 or cdf:CD630_10830 or cdf:CD630_22800 or cdf:CD630_00410 or cdf:CD630_22820 or cdc:CD196_2136 | -
Protein-N(pai)-phosphohistidine:sugar N(pai)-phosphotransferase | beta-Lactose + Protein N-pros-phosphohistidine <=> Lactose-6-phosphate + Protein histidine | cytosol | 2.7.1.69 | str:Sterm_3457 or roc:HF520_11835 or ssch:LH95_06740 or cbv:U729_2187 or sscu:CEP64_06360 or erm:EYR00_14535 or csb:CLSA_c41100 or lfm:LF20184_07460 or cia:BEN51_10670 or str:Sterm_3458 or sll:SLITO_v1c06890 or lalw:BTM29_10595 or sri:SELR_04240 or san:gbs1330 or stb:SGPB_0908 | -
Protein-N(pai)-phosphohistidine:N-Acetyl-D-galactosamine N(pai)-phosphotransferase | N-Acetyl-beta-D-galactosamine + Protein N-pros-phosphohistidine <=> N-Acetyl-D-galactosamine 6-phosphate + Protein histidine | cytosol | 2.7.1.69 | stea:C0679_02715 or arf:AR1Y2_0555 | -
Lactose galactohydrolase | beta-Lactose + H2O <=> beta D-Galactose + ALPHA-D-GLUCOSE | cytosol | 3.2.1.108 | mbas:ALGA_0699 | -
Sucrose Alpha-Glucohydrolase | H2O + Sucrose <=> D-Fructose + ALPHA-D-GLUCOSE | cytosol | 3.2.1.10, 3.2.1.20, 3.2.1.26 | bif:N288_07385 or bcoh:BC6307_05690 or cdf:CD630_04680 | -
Stachyose Fructohydrolase | Stachyose + H2O <=> Manninotriose + D-Fructose | cytosol | 3.2.1.26 | bcoh:BC6307_05690 | -
Raffinose Fructohydrolase | Melitose + H2O <=> Melibiose + D-Fructose | cytosol | 3.2.1.26 | bcoh:BC6307_05690 | -
4-epimerase | UDP-glucose <=> UDP-galactose | cytosol | 5.1.3.2 | cdc:CD196_2555 | -
UDPglucose:alpha-D-galactose-1-phosphate uridylyltransferase | D-Galactose 1-phosphate + UDP-glucose <=> UDP-galactose + Glucose-1-phosphate | cytosol | 2.7.7.12 | cdf:CD630_13400 | -
CTP:D-Tagatose 6-phosphate 1-phosphotransferase | D-Tagatose 6-phosphate + CTP <=> CDP + D-Tagatose 1,6-biphosphate + H+ | cytosol | 2.7.1.11 | pdc:CDIF630_03359 or cdf:CD630_33950 | -
ITP:D-Tagatose 6-phosphate 1-phosphotransferase | ITP + D-Tagatose 6-phosphate <=> H+ + IDP + D-Tagatose 1,6-biphosphate | cytosol | 2.7.1.11 | pdc:CDIF630_03359 or cdf:CD630_33950 | -
UTP:D-Tagatose 6-phosphate 1-phosphotransferase | UTP + D-Tagatose 6-phosphate <=> UDP + H+ + D-Tagatose 1,6-biphosphate | cytosol | 2.7.1.11 | pdc:CDIF630_03359 or cdf:CD630_33950 | -
ATP:D-tagatose-6-phosphate 1-phosphotransferase | ATP + D-Tagatose 6-phosphate <=> ADP + H+ + D-Tagatose 1,6-biphosphate | cytosol | 2.7.1.11, 2.7.1.144, 2.7.1.56 | pdc:CDIF630_03359 or cdf:CD630_34510 or cdf:CD630_31100 or cdf:CD630_33950 | -
D-Tagatose 1,6-Bisphosphate D-Glyceraldehyde-3-Phosphate-Lyase (Glycerone-Phosphate-Forming) | D-Tagatose 1,6-biphosphate <=> Glycerone-phosphate + Glyceraldehyde3-phosphate | cytosol | 4.1.2.40 | lgo:JCM16774_0618 or cdf:CD630_34480 or cdf:CD630_30740 | -

Subsystem: Galactose metabolism